pyrimidine ribonucleosides salvage I in an organism or community that the file does not name
Subsystem of 378_genome (pavan-kumar-s/community_modelling), a genome-scale metabolic model of an organism or community that the file does not name. It holds 22 reactions and 1 gene.

reaction | equation | compartment | EC | gene rule | PMID
rxn00365_c0: ATP:cytidine 5'-phosphotransferase | ATP + Cytidine → H+ + ADP + CMP | cytosol | 2.7.1.48 | NODE_1_613191_612604 | -
rxn00368_c0: UTP:cytidine 5'-phosphotransferase | UTP + Cytidine → H+ + UDP + CMP | cytosol | 2.7.1.48 | NODE_1_613191_612604 | -
rxn00369_c0: GTP:cytidine 5'-phosphotransferase | GTP + Cytidine → H+ + GDP + CMP | cytosol | 2.7.1.48 | NODE_1_613191_612604 | -
rxn00707_c0: ITP:cytidine 5'-phosphotransferase | Cytidine + ITP → H+ + CMP + IDP | cytosol | 2.7.1.48 | NODE_1_613191_612604 | -
rxn01128_c0: dATP:cytidine 5'-phosphotransferase | Cytidine + dATP → H+ + CMP + dADP | cytosol | 2.7.1.48 | NODE_1_613191_612604 | -
rxn01368_c0: Cytidine aminohydrolase | H+ + H2O + Cytidine → NH3 + Uridine | cytosol | 3.5.4.5, 3.5.4.14 | - | -
rxn00709_c0: ATP:uridine 5'-phosphotransferase | ATP + Uridine → H+ + ADP + UMP | cytosol | 2.7.1.48 | NODE_1_613191_612604 | -
rxn00712_c0: UTP:uridine 5'-phosphotransferase | UTP + Uridine → H+ + UDP + UMP | cytosol | 2.7.1.48 | NODE_1_613191_612604 | -
rxn00713_c0: GTP:uridine 5'-phosphotransferase | GTP + Uridine → H+ + UMP + GDP | cytosol | 2.7.1.48 | NODE_1_613191_612604 | -
rxn00715_c0: ITP:uridine 5'-phosphotransferase | ITP + Uridine → H+ + UMP + IDP | cytosol | 2.7.1.48 | NODE_1_613191_612604 | -
rxn01129_c0: dATP:uridine 5'-phosphotransferase | Uridine + dATP → H+ + UMP + dADP | cytosol | 2.7.1.48 | NODE_1_613191_612604 | -
rxn01370_c0: dGTP:uridine 5'-phosphotransferase | Uridine + dGTP → H+ + UMP + dGDP | cytosol | 2.7.1.48 | NODE_1_613191_612604 | -
rxn01516_c0: dTTP:uridine 5'-phosphotransferase | Uridine + TTP → H+ + UMP + dTDP | cytosol | 2.7.1.48 | NODE_1_613191_612604 | -
rxn01674_c0: dCTP:uridine 5'-phosphotransferase | Uridine + dCTP → H+ + UMP + dCDP | cytosol | 2.7.1.48 | NODE_1_613191_612604 | -
rxn01679_c0: dUTP:uridine 5'-phosphotransferase | Uridine + dUTP → H+ + UMP + dUDP | cytosol | 2.7.1.48 | NODE_1_613191_612604 | -
rxn01510_c0: dGTP:cytidine 5'-phosphotransferase | Cytidine + dGTP → H+ + CMP + dGDP | cytosol | 2.7.1.48 | NODE_1_613191_612604 | -
rxn01515_c0: dTTP:cytidine 5'-phosphotransferase | Cytidine + TTP → H+ + CMP + dTDP | cytosol | 2.7.1.48 | NODE_1_613191_612604 | -
rxn01705_c0: dCTP:cytidine 5'-phosphotransferase | Cytidine + dCTP → H+ + CMP + dCDP | cytosol | 2.7.1.48 | NODE_1_613191_612604 | -
rxn01706_c0: dUTP:cytidine 5'-phosphotransferase | Cytidine + dUTP → H+ + CMP + dUDP | cytosol | 2.7.1.48 | NODE_1_613191_612604 | -
rxn01800_c0: Deoxycytidine aminohydrolase | H+ + H2O + Deoxycytidine → NH3 + Deoxyuridine | cytosol | 3.5.4.5, 3.5.4.14 | - | -
rxn11749_c0: 5'-deoxy-5-fluorocytidine aminohydrolase | H+ + H2O + 5'-Deoxy-5-fluorocytidine → NH3 + Doxifluridine | cytosol | 3.5.4.5, 3.5.4.14 | - | -
rxn11760_c0: ATP:5-fluorouridine 5'-phosphotransferase | ATP + 5-Fluorouridine → ADP + 5-Fluorouridine monophosphate | cytosol | 2.7.1.48 | NODE_1_613191_612604 | -